# Valine, leucine and isoleucine degradation - Streptococcus suis ST1 (serotype 1)
KEGG pathway srp00280
Organism: Streptococcus suis ST1 (serotype 1) (Prokaryotes > Bacteria > Bacilli > Streptococcus)
Projected from a reference pathway through KEGG orthologs, so not all of it need apply to this organism.
Class: Metabolism > Amino acid metabolism

## Reactions
- L-Leucine <=> 4-Methyl-2-oxopentanoate. L-Leucine + 2-Oxoglutarate <=> 4-Methyl-2-oxopentanoate + L-Glutamate (R01090, EC 2.6.1.42). Catalysed by branched-chain amino acid aminotransferase: SSUST1_1064.
- Enzyme N6-(dihydrolipoyl)lysine => Enzyme N6-(lipoyl)lysine. Enzyme N6-(dihydrolipoyl)lysine + NAD+ <=> Enzyme N6-(lipoyl)lysine + NADH + H+ (R07618, EC 1.8.1.4). Catalysed by dihydrolipoyl dehydrogenase: SSUST1_1723.
- Acetyl-CoA <=> Acetoacetyl-CoA. 2 Acetyl-CoA <=> CoA + Acetoacetyl-CoA (R00238, EC 2.3.1.9). Catalysed by acetyl-CoA C-acetyltransferase: SSUST1_1519.
- Acetyl-CoA + Acetoacetyl-CoA => (S)-3-Hydroxy-3-methylglutaryl-CoA. (S)-3-Hydroxy-3-methylglutaryl-CoA + CoA <=> Acetyl-CoA + H2O + Acetoacetyl-CoA (R01978, EC 2.3.3.10). Catalysed by hydroxymethylglutaryl-CoA synthase: SSUST1_1520.
- L-Valine <=> 3-Methyl-2-oxobutanoic acid. L-Valine + 2-Oxoglutarate <=> 3-Methyl-2-oxobutanoic acid + L-Glutamate (R01214, EC 2.6.1.42). Catalysed by branched-chain amino acid aminotransferase: SSUST1_1064.
- L-Isoleucine <=> (S)-3-Methyl-2-oxopentanoic acid. L-Isoleucine + 2-Oxoglutarate <=> (S)-3-Methyl-2-oxopentanoic acid + L-Glutamate (R02199, EC 2.6.1.42). Catalysed by branched-chain amino acid aminotransferase: SSUST1_1064.

## Compounds on the reference map, across all species
Acetyl-CoA; Thiamin diphosphate; Succinyl-CoA; Propanoyl-CoA; L-Leucine; 3-Methyl-2-oxobutanoic acid; Acetoacetate; L-Valine; 4-Methyl-2-oxopentanoate; Acetoacetyl-CoA; 2-Methyl-3-oxopropanoate; (S)-3-Hydroxy-3-methylglutaryl-CoA; L-Isoleucine; 2-Methylpropanoyl-CoA; (S)-3-Methyl-2-oxopentanoic acid; (S)-Methylmalonyl-CoA; (R)-3-Amino-2-methylpropanoate; (R)-Methylmalonyl-CoA; Methylmalonate; 3-Methylbutanoyl-CoA; 3-Methylcrotonyl-CoA; 3-Methylglutaconyl-CoA; L-3-Aminoisobutanoate; 2-Methylacetoacetyl-CoA; 2-Methylbut-2-enoyl-CoA; 2-Methylprop-2-enoyl-CoA; (2S,3S)-3-Hydroxy-2-methylbutanoyl-CoA; Branched chain fatty acid; 3-Hydroxyisovaleryl-CoA; (S)-3-Hydroxyisobutyryl-CoA; (S)-3-Hydroxyisobutyrate; (S)-Methylmalonate semialdehyde; Enzyme N6-(lipoyl)lysine; Enzyme N6-(dihydrolipoyl)lysine; 3-Methyl-1-hydroxybutyl-ThPP; [Dihydrolipoyllysine-residue (2-methylpropanoyl)transferase] S-(3-methylbutanoyl)dihydrolipoyllysine; 2-Methyl-1-hydroxypropyl-ThPP; [Dihydrolipoyllysine-residue (2-methylpropanoyl)transferase] S-(2-methylpropanoyl)dihydrolipoyllysine; 2-Methyl-1-hydroxybutyl-ThPP; [Dihydrolipoyllysine-residue (2-methylpropanoyl)transferase] S-(2-methylbutanoyl)dihydrolipoyllysine; (S)-2-Methylbutanoyl-CoA; 3-Hydroxyisovalerate

## Related pathways
- Citrate cycle (TCA cycle); Pyrimidine metabolism; Valine, leucine and isoleucine biosynthesis; Propanoate metabolism; Terpenoid backbone biosynthesis
